De Novo Triacylglycerol Biosynthesis TG(24:1(15Z)/20:3(8Z,11Z,14Z)/22:6(4Z,7Z,10Z,13Z,16Z,19Z)) (SMP0145715)

Organism: Mus musculus
Category: Metabolite Pathway / Metabolic

Summary:
A triglyceride (TG, triacylglycerol, TAG, or triacylglyceride) is an ester derived from glycerol and three fatty acids. Triglycerides are the main constituents of body fat in humans and other animals, as well as vegetable fat. They are also present in the blood to enable the bidirectional transference of adipose fat and blood glucose from the liver, and are a major component of human skin oils. (Wikipedia) De novo biosynthesis of triglycerides is also known as the phosphatidic acid pathway, and it is mainly associated with the liver and adipose tissue. All membrane-localized enzymes are coloured dark green in the image. First, dihydroxyacetone phosphate (or glycerone phosphate) from glycolysis is used by the cytosolic enzyme glycerol-3-phosphate dehydrogenase [NAD(+)] to synthesize sn-glycerol 3-phosphate. Second, the mitochondrial outer membrane enzyme glycerol-3-phosphate acyltransferase esterifies an acyl-group to the sn-1 position of sn-glycerol 3-phosphate to form 1-acyl-sn-glycerol 3-phosphate (lysophosphatidic acid or LPA). The next three steps are localized to the endoplasmic reticulum membrane. The enzyme 1-acyl-sn-glycerol-3-phosphate acyltransferase converts LPA into phosphatidic acid (1,2-diacyl-sn-glycerol 3-phosphate) by esterifying an acyl-group to the sn-2 position of the glycerol backbone. Next, magnesium-dependent phosphatidate phosphatase catalyzes the conversion of phosphatidic acid into diacylglycerol. Last, the enzyme diacylglycerol O-acyltransferase synthesizes triacylglycerol from diacylglycerol and a fatty acyl-CoA.

Proteins:
Glycerol-3-phosphate dehydrogenase [NAD(+)], cytoplasmic (Gpd1, P13707)

Metabolites:
Coenzyme A; DG(24:1(15Z)/20:3(8Z,11Z,14Z)/0:0); Dihomo-γ-Linolenoyl-CoA; Dihydroxyacetone phosphate; Docosahexaenoyl-CoA; Glycerol 3-phosphate; Hydrogen Ion; LysoPA(24:1(15Z)/0:0); NAD; NADH; Nervonoyl-CoA; PA(24:1(15Z)/20:3(8Z,11Z,14Z)); Phosphate; TG(24:1(15Z)/20:3(8Z,11Z,14Z)/22:6(4Z,7Z,10Z,13Z,16Z,19Z)); Water

Reactions among these elements:
1. Dihydroxyacetone phosphate + NADH => Glycerol 3-phosphate + NAD; catalysed by Glycerol-3-phosphate dehydrogenase [NAD(+)], cytoplasmic (Gpd1)
2. Nervonoyl-CoA + Glycerol 3-phosphate => Coenzyme A + LysoPA(24:1(15Z)/0:0); catalysed by Glycerol-3-phosphate acyltransferase (Gpam)
3. LysoPA(24:1(15Z)/0:0) + Dihomo-γ-Linolenoyl-CoA => Coenzyme A + PA(24:1(15Z)/20:3(8Z,11Z,14Z)); catalysed by 1-Acyl-sn-glycerol-3-phosphate acyltransferase
4. PA(24:1(15Z)/20:3(8Z,11Z,14Z)) + Water => DG(24:1(15Z)/20:3(8Z,11Z,14Z)/0:0) + Phosphate; catalysed by Phosphatidate phosphatase
5. DG(24:1(15Z)/20:3(8Z,11Z,14Z)/0:0) + Docosahexaenoyl-CoA => TG(24:1(15Z)/20:3(8Z,11Z,14Z)/22:6(4Z,7Z,10Z,13Z,16Z,19Z)) + Coenzyme A; catalysed by Diacylglycerol O-acyltransferase

References:
PMID 3027100, PMID 3755721, PMID 3015943, PMID 1721057, PMID 16682971, PMID 16141072, PMID 9299423, PMID 14656967, PMID 15367102, PMID 11792863, PMID 11138012, PMID 9789033